Histidine metabolism in Rhizobium gallicum bv. gallicum R602sp
Subsystem of KBase model GCF_000816845.1, a genome-scale metabolic model of Rhizobium gallicum bv. gallicum R602sp. It holds 16 reactions and 29 genes.
The model file names no subsystems; reactions are grouped by the subsystem or pathway that their identifiers have in BiGG, VMH, KEGG or MetaCyc, so a group may be only a fragment of its pathway.

1. 5-Amino-2-oxopentanoate:2-oxoglutarate aminotransferase (rxn02320_c0), EC 2.6.1.9
   2-Oxoglutarate + L-histidinol-phosphate <=> L-Glutamate + imidazole acetol-phosphate  (cytosol)
   Genes: RGR602_RS18520 and RGR602_RS21975 and RGR602_RS06215
   KEGG R03243

2. N-Formyl-L-glutamate amidohydrolase (rxn00375_c0), EC 3.5.1.68
   H2O + N-Formyl-L-glutamate <=> L-Glutamate + Formate  (cytosol)
   Genes: RGR602_RS20770 and RGR602_RS31950 and RGR602_RS17260
   KEGG R00525

3. 1-(5-phospho-D-ribosyl)-ATP:diphosphate phospho-alpha-D-ribosyl-transferase (rxn00789_c0), EC 2.4.2.17
   ATP + PRPP => PPi + H+ + Phosphoribosyl-ATP  (cytosol)
   Genes: RGR602_RS04360 or RGR602_RS04355
   KEGG R01071

4. Phosphoribosyl-ATP pyrophosphohydrolase (rxn02834_c0), EC 3.6.1.31
   H2O + Phosphoribosyl-ATP => PPi + 2 H+ + Phosphoribosyl-AMP  (cytosol)
   Genes: RGR602_RS09880 and RGR602_RS00215
   KEGG R04035

5. 1-(5-phospho-D-ribosyl)-AMP 1,6-hydrolase (rxn02835_c0), EC 3.5.4.19
   H2O + Phosphoribosyl-AMP <=> phosphoribosylformiminoaicar-phosphate  (cytosol)
   Genes: RGR602_RS09880 and RGR602_RS00215
   KEGG R04037

6. N-(5'-Phospho-D-ribosylformimino)-5-amino-1- (5''-phospho-D-ribosyl)-4-imidazolecarboxamide ketol-isomerase (rxn03175_c0), EC 5.3.1.16
   H+ + phosphoribosylformiminoaicar-phosphate <=> phosphoribulosylformimino-AICAR-phosphate  (cytosol)
   Genes: RGR602_RS00225
   KEGG R04640

7. Imidazole-glycerol-3-phosphate synthase (rxn03135_c0), EC 2.4.2.-, 4.1.3.-, 4.3.2.10
   L-Glutamine + phosphoribulosylformimino-AICAR-phosphate => L-Glutamate + 2 H+ + D-erythro-imidazol-glycerol-phosphate + AICAR  (cytosol)
   Genes: RGR602_RS00230 and RGR602_RS00220
   KEGG R04558

8. D-erythro-1-(Imidazol-4-yl)glycerol 3-phosphate hydro-lyase (rxn02473_c0), EC 4.2.1.19
   D-erythro-imidazol-glycerol-phosphate => H2O + imidazole acetol-phosphate  (cytosol)
   Genes: RGR602_RS00240
   KEGG R03457

9. L-Histidinol-phosphate phosphohydrolase (rxn02160_c0), EC 3.1.3.15
   H2O + L-histidinol-phosphate => Phosphate + L-Histidinol  (cytosol)
   Genes: RGR602_RS17255
   KEGG R03013

10. L-Histidinol:NAD+ oxidoreductase (rxn02159_c0), EC 1.1.1.23
   NAD + L-Histidinol <=> NADH + H+ + L-Histidinal  (cytosol)
   Genes: RGR602_RS25750 and RGR602_RS03100
   KEGG R03012

11. L-Histidinal:NAD+ oxidoreductase (rxn00863_c0), EC 1.1.1.23
   H2O + NAD + L-Histidinal => NADH + 2 H+ + L-Histidine  (cytosol)
   Genes: RGR602_RS25750 and RGR602_RS03100
   KEGG R01163

12. L-histidine ammonia-lyase (urocanate-forming) (rxn00867_c0), EC 4.3.1.3
   L-Histidine => NH3 + Urocanate  (cytosol)
   Genes: RGR602_RS29165
   KEGG R01168

13. 4,5-Dihydro-4-oxo-5-imidazolepropanoate hydro-lyase (rxn02085_c0), EC 4.2.1.49
   H+ + 4-Imidazolone-5-propanoate <=> H2O + Urocanate  (cytosol)
   Genes: RGR602_RS29170 and RGR602_RS01830
   KEGG R02914

14. 4-imidazolone-5-propanoate amidohydrolase (rxn01642_c0), EC 3.5.2.7
   H2O + H+ + 4-Imidazolone-5-propanoate => N-Formimino-L-glutamate  (cytosol)
   Genes: RGR602_RS29160
   KEGG R02288

15. N-Formimino-L-glutamate iminohydrolase (rxn01640_c0), EC 3.5.3.13
   H2O + N-Formimino-L-glutamate <=> NH3 + N-Formyl-L-glutamate  (cytosol)
   Genes: RGR602_RS29155
   KEGG R02286

16. Imidazole acetaldehyde:NAD+ oxidoreductase (rxn02853_c0), EC 1.2.1.3
   H2O + NAD + Imidazole acetaldehyde => NADH + 2 H+ + 4-Imidazoleacetate  (cytosol)
   Genes: RGR602_RS12530 and RGR602_RS20365 and RGR602_RS03305 and RGR602_RS28690 and RGR602_RS33130 and RGR602_RS31320 and RGR602_RS32170
   KEGG R04065